Glycine, serine and threonine metabolism in Lactobacillus acetotolerans
Subsystem of Lactobacillus acetotolerans strain UBA5427 (Tjmoutinho/Lactobacillus), a genome-scale metabolic model of Lactobacillus acetotolerans. It holds 7 reactions and 4 genes.
The model file names no subsystems; reactions are grouped by the subsystem or pathway that their identifiers have in BiGG, VMH, KEGG or MetaCyc, so a group may be only a fragment of its pathway.

1. ATP:(R)-glycerate 3-phosphotransferase (rxn01102_c), EC 2.7.1.31
   ATP + Glycerate <=> ADP + H+ + 3-Phosphoglycerate  (cytosol)
   Genes: 1600_._25_._peg_._471

2. D-Glycerate:NADP+ 2-oxidoreductase (rxn01013_c), EC 1.1.1.79, 1.1.1.81
   NADP + Glycerate <=> NADPH + H+ + Hydroxypyruvate  (cytosol)
   Genes: 1600_._25_._peg_._411 or 1600_._25_._peg_._411

3. D-Glycerate:NAD+ 2-oxidoreductase (rxn01011_c), EC 1.1.1.26, 1.1.1.29, 1.1.1.81
   NAD + Glycerate <=> NADH + H+ + Hydroxypyruvate  (cytosol)
   Genes: 1600_._25_._peg_._411 or 1600_._25_._peg_._411 or 1600_._25_._peg_._411

4. rxn12191 (rxn12191_c), EC 1.1.1.-, 1.1.1.1
   NADP + Choline <=> NADPH + H+ + Betaine aldehyde  (cytosol)
   Genes: 1600_._25_._peg_._504

5. choline dehydrogenase (rxn10770_c), EC 1.1.1.1
   NAD + Choline <=> NADH + H+ + Betaine aldehyde  (cytosol)
   Genes: 1600_._25_._peg_._504

6. S-Adenosyl-L-methionine:glycine N-methyltransferase (rxn00270_c), EC 2.1.1.156, 2.1.1.162, 2.1.1.20
   S-Adenosyl-homocysteine + H+ + Sarcosine => S-Adenosyl-L-methionine + Glycine  (cytosol)

7. 5,10-Methylenetetrahydrofolate:glycine hydroxymethyltransferase (rxn00692_c), EC 2.1.2.1
   H2O + Glycine + 5-10-Methylenetetrahydrofolate <=> L-Serine + Tetrahydrofolate  (cytosol)
   Genes: 1600_._25_._peg_._253